UDP-N-acetylmuramate from Fructose-6-phosphate Biosynthesis in Mycobacterium tuberculosis H37Rv
Subsystem of Mycobacterium_tuberculosis_H37Rv_SEED_model (yw595/SEED), a genome-scale metabolic model of Mycobacterium tuberculosis H37Rv. It holds 3 reactions and 3 genes.
The model file names no subsystems; reactions are grouped by the subsystem or pathway that their identifiers have in BiGG, VMH, KEGG or MetaCyc, so a group may be only a fragment of its pathway.

- Acetyl-CoA + D-Glucosamine1-phosphate → CoA + H+ + N-Acetyl-D-glucosamine1-phosphate in the cytosol. Acetyl-CoA:D-glucosamine-1-phosphate N-acetyltransferase (EC 2.3.1.4), encoded by peg.1020.
- L-Glutamine + D-fructose-6-phosphate ⇌ L-Glutamate + D-Glucosamine phosphate in the cytosol. L-Glutamine:D-fructose-6-phosphate aminotransferase (hexose (EC 2.6.1.16), encoded by peg.3439.
- D-Glucosamine1-phosphate ⇌ D-Glucosamine phosphate in the cytosol. D-Glucosamine 1-phosphate 1,6-phosphomutase (EC 5.4.2.2), encoded by peg.3444.